# Lipopolysaccharide biosynthesis - Escherichia coli APEC O78 (APEC)
KEGG pathway ecoa00540
Organism: Escherichia coli APEC O78 (APEC) (Prokaryotes > Bacteria > Enterobacteria > Escherichia)
Genes are placed on KEGG's reference pathway by orthology. The organism may not use every step.
Class: Metabolism > Glycan biosynthesis and metabolism

Lipopolysaccharide (LPS) is the major component of the outer membrane of Gram-negative bacteria consisting of three domains: a hydrophobic anchor called lipid A, a non-repeating core oligosaccharide (OS) and a repetitive glycan polymer called O-antigen or O-polysaccharide (O-PS). The enzymes for the biosynthesis of lipid A are well conserved among Gram-negative bacterial species. The core OS connecting lipid A with O-antigen is divided into inner and outer parts. Five core types, K-12 and R1-R4, are identified in Escherichia coli, with the common inner part composed of Kdo (ketodeoxyoctulosonic acid) and Hep (heptose) residues and the outer part made of various sugar residues. O-antigen is the most variable part used for serotyping of pathogenic Escherichia coli, where about 170 types are known. All three domains are involved in toxicity, pathogenicity, antimicrobial resistance and other activities.

[KDO2-lipid A biosynthesis, Raetz pathway, LpxL-LpxM type (module M00060, complete in this genome)]
(1) UDP-N-acetyl-alpha-D-glucosamine => UDP-3-O-(3-hydroxytetradecanoyl)-N-acetylglucosamine. (3R)-3-Hydroxytetradecanoyl-[acyl-carrier protein] + UDP-N-acetyl-alpha-D-glucosamine <=> Acyl-carrier protein + UDP-3-O-(3-hydroxytetradecanoyl)-N-acetylglucosamine (R04567, EC 2.3.1.129). Catalysed by UDP-N-acetylglucosamine acyltransferase: APECO78_04335.
(2) UDP-3-O-(3-hydroxytetradecanoyl)-N-acetylglucosamine => UDP-3-O-(3-hydroxytetradecanoyl)-D-glucosamine. UDP-3-O-(3-hydroxytetradecanoyl)-N-acetylglucosamine + H2O <=> UDP-3-O-(3-hydroxytetradecanoyl)-D-glucosamine + Acetate (R04587, EC 3.5.1.108). Catalysed by UDP-3-O-[3-hydroxymyristoyl] N-acetylglucosamine deacetylase: APECO78_03930.
(3) UDP-3-O-(3-hydroxytetradecanoyl)-D-glucosamine => UDP-2,3-bis(3-hydroxytetradecanoyl)glucosamine. UDP-3-O-(3-hydroxytetradecanoyl)-D-glucosamine + (3R)-3-Hydroxytetradecanoyl-[acyl-carrier protein] <=> UDP-2,3-bis(3-hydroxytetradecanoyl)glucosamine + Acyl-carrier protein (R04550, EC 2.3.1.191). Catalysed by UDP-3-O-[3-hydroxymyristoyl] glucosamine N-acyltransferase: lpxD (APECO78_04325).
(4) UDP-2,3-bis(3-hydroxytetradecanoyl)glucosamine => Lipid X. UDP-2,3-bis(3-hydroxytetradecanoyl)glucosamine + H2O <=> UMP + Lipid X (R04549, EC 3.6.1.54). Catalysed by UDP-2,3-diacylglucosamine hydrolase: APECO78_06120.
(5) UDP-2,3-bis(3-hydroxytetradecanoyl)glucosamine + Lipid X => Lipid A disaccharide. UDP-2,3-bis(3-hydroxytetradecanoyl)glucosamine + Lipid X <=> UDP + Lipid A disaccharide (R04606, EC 2.4.1.182). Catalysed by lipid-A-disaccharide synthase: lpxB (APECO78_04340).
(6) Lipid A disaccharide => 2,3,2'3'-Tetrakis(3-hydroxytetradecanoyl)-D-glucosaminyl-1,6-beta-D-glucosamine 1,4'-bisphosphate. ATP + Lipid A disaccharide <=> ADP + 2,3,2'3'-Tetrakis(3-hydroxytetradecanoyl)-D-glucosaminyl-1,6-beta-D-glucosamine 1,4'-bisphosphate (R04657, EC 2.7.1.130). Catalysed by tetraacyldisaccharide 4'-kinase: lpxK (APECO78_08555).
(7) 2,3,2'3'-Tetrakis(3-hydroxytetradecanoyl)-D-glucosaminyl-1,6-beta-D-glucosamine 1,4'-bisphosphate => 3-Deoxy-D-manno-octulosonyl-lipid IV(A). 2,3,2'3'-Tetrakis(3-hydroxytetradecanoyl)-D-glucosaminyl-1,6-beta-D-glucosamine 1,4'-bisphosphate + CMP-3-deoxy-D-manno-octulosonate <=> 3-Deoxy-D-manno-octulosonyl-lipid IV(A) + CMP (R04658, EC 2.4.99.12). Catalysed by 3-deoxy-D-manno-octulosonic-acid transferase: APECO78_21995.
(8) 3-Deoxy-D-manno-octulosonyl-lipid IV(A) => KDO2-lipid IVA. 3-Deoxy-D-manno-octulosonyl-lipid IV(A) + CMP-3-deoxy-D-manno-octulosonate <=> KDO2-lipid IVA + CMP (R05074, EC 2.4.99.13). Catalysed by 3-deoxy-D-manno-octulosonic-acid transferase: APECO78_21995.
(9) KDO2-lipid IVA => Lauroyl-KDO2-lipid IV(A). Dodecanoyl-[acyl-carrier protein] + KDO2-lipid IVA <=> Lauroyl-KDO2-lipid IV(A) + Acyl-carrier protein (R05146, EC 2.3.1.241). Catalysed by Kdo2-lipid IVA lauroyltransferase/acyltransferase: APECO78_09235.
(10) Lauroyl-KDO2-lipid IV(A) => KDO2-lipid A. Tetradecanoyl-[acp] + Lauroyl-KDO2-lipid IV(A) <=> KDO2-lipid A + Acyl-carrier protein (R05075, EC 2.3.1.243). Catalysed by lauroyl-Kdo2-lipid IVA myristoyltransferase: APECO78_13090.

[Further reactions]
1-Dephospho-KDO2-lipid A => 1-PEtN-KDO2-lipid A. Phosphatidylethanolamine + 1-Dephospho-KDO2-lipid A <=> Diacylglycerol + 1-PEtN-KDO2-lipid A (R12202, EC 2.7.8.43). Catalysed by lipid A ethanolaminephosphotransferase: APECO78_01495.
Undecaprenyl phosphate alpha-L-Ara4N + 2,3,2'3'-Tetrakis(3-hydroxytetradecanoyl)-D-glucosaminyl-1,6-beta-D-glucosamine 1,4'-bisphosphate => Lipid IIA. Undecaprenyl phosphate alpha-L-Ara4N + 2,3,2'3'-Tetrakis(3-hydroxytetradecanoyl)-D-glucosaminyl-1,6-beta-D-glucosamine 1,4'-bisphosphate <=> Lipid IIA + di-trans,poly-cis-Undecaprenyl phosphate (R09773, EC 2.4.2.43). Catalysed by 4-amino-4-deoxy-L-arabinose transferase: APECO78_15105.
Lipid IIA => Lipid IIB. Palmitoylphosphatidylcholine + Lipid IIA <=> 2-Acyl-sn-glycero-3-phosphocholine + Lipid IIB (R12206, EC 2.3.1.251). Catalysed by lipid IVA palmitoyltransferase: APECO78_06690.
2,3,2'3'-Tetrakis(3-hydroxytetradecanoyl)-D-glucosaminyl-1,6-beta-D-glucosamine 1,4'-bisphosphate => Lipid IVB. Palmitoylphosphatidylcholine + 2,3,2'3'-Tetrakis(3-hydroxytetradecanoyl)-D-glucosaminyl-1,6-beta-D-glucosamine 1,4'-bisphosphate <=> 2-Acyl-sn-glycero-3-phosphocholine + Lipid IVB (R12187, EC 2.3.1.251). Catalysed by lipid IVA palmitoyltransferase: APECO78_06690.
Undecaprenyl phosphate alpha-L-Ara4N + Lipid IVB => Lipid IIB. Undecaprenyl phosphate alpha-L-Ara4N + Lipid IVB <=> Lipid IIB + di-trans,poly-cis-Undecaprenyl phosphate (R12207, EC 2.4.2.43). Catalysed by 4-amino-4-deoxy-L-arabinose transferase: APECO78_15105.
Deacyl-lipid IVA => Deacyl-lipid IVB. Palmitoylphosphatidylcholine + Deacyl-lipid IVA <=> 2-Acyl-sn-glycero-3-phosphocholine + Deacyl-lipid IVB (R12200, EC 2.3.1.251). Catalysed by lipid IVA palmitoyltransferase: APECO78_06690.
KDO2-lipid IVA => (9Z)-Hexadec-9-enoyl-KDO2-lipid IV(A). Hexadecenoyl-[acyl-carrier protein] + KDO2-lipid IVA <=> (9Z)-Hexadec-9-enoyl-KDO2-lipid IV(A) + Acyl-carrier protein (R10906, EC 2.3.1.242). Catalysed by KDO2-lipid IV(A) palmitoleoyltransferase: APECO78_15645.
(9Z)-Hexadec-9-enoyl-KDO2-lipid IV(A) => Palmitoleoyl-myristoyl-KDO2-lipid A. Tetradecanoyl-[acp] + (9Z)-Hexadec-9-enoyl-KDO2-lipid IV(A) <=> Palmitoleoyl-myristoyl-KDO2-lipid A + Acyl-carrier protein (R12197, EC 2.3.1.243). Catalysed by lauroyl-Kdo2-lipid IVA myristoyltransferase: APECO78_13090.
Undecaprenyl phosphate alpha-L-Ara4N + KDO2-lipid A => alpha-Kdo-(2->4)-alpha-Kdo-(2->6)-[4-P-L-Ara4N]-lipid A. KDO2-lipid A + Undecaprenyl phosphate alpha-L-Ara4N <=> alpha-Kdo-(2->4)-alpha-Kdo-(2->6)-[4-P-L-Ara4N]-lipid A + di-trans,poly-cis-Undecaprenyl phosphate (R09781, EC 2.4.2.43). Catalysed by 4-amino-4-deoxy-L-arabinose transferase: APECO78_15105.
KDO2-lipid A => KDO2-lipid A 1-diphosphate. di-trans,poly-cis-Undecaprenyl diphosphate + KDO2-lipid A <=> di-trans,poly-cis-Undecaprenyl phosphate + KDO2-lipid A 1-diphosphate (R11186, EC 2.7.4.29). Catalysed by Kdo2-lipid A phosphotransferase: APECO78_14595.
KDO2-lipid A => PEtN-KDO2-lipid A. Phosphatidylethanolamine + KDO2-lipid A <=> 1,2-Diacyl-sn-glycerol + PEtN-KDO2-lipid A (R11204, EC 2.7.8.42). Catalysed by KDO II ethanolaminephosphotransferase: APECO78_21540.
KDO2-lipid A => KDO2-lipid A 1-(2-aminoethyl diphosphate). Phosphatidylethanolamine + KDO2-lipid A <=> Diacylglycerol + KDO2-lipid A 1-(2-aminoethyl diphosphate) (R11555, EC 2.7.8.43). Catalysed by lipid A ethanolaminephosphotransferase: APECO78_01495.
KDO2-lipid A 1-(2-aminoethyl diphosphate) => KDO2-lipid A 1,4'-bis(2-aminoethyl diphosphate). Phosphatidylethanolamine + KDO2-lipid A 1-(2-aminoethyl diphosphate) <=> Diacylglycerol + KDO2-lipid A 1,4'-bis(2-aminoethyl diphosphate) (R11557, EC 2.7.8.43). Catalysed by lipid A ethanolaminephosphotransferase: APECO78_01495.
KDO2-lipid A => C16-KDO2-lipid A. Palmitoylphosphatidylcholine + KDO2-lipid A <=> 2-Acyl-sn-glycero-3-phosphocholine + C16-KDO2-lipid A (R12211, EC 2.3.1.251). Catalysed by lipid IVA palmitoyltransferase: APECO78_06690.
Octadecanoyl-[acyl-carrier protein] + H. pylori KDO2-lipid IVA <=> Stearoyl-KDO2-lipid IVA + Acyl-carrier protein (R12193, EC 2.3.1.-). Catalysed by Kdo2-lipid IVA lauroyltransferase/acyltransferase: APECO78_09235.
3-Deoxy-D-manno-octulosonyl-lipid IV(A) + CMP-3-deoxy-D-manno-octulosonate <=> Di[3-deoxy-D-manno-octulosonyl]-lipid IV(A) + CMP (R06285, EC 2.4.99.13). Catalysed by 3-deoxy-D-manno-octulosonic-acid transferase: APECO78_21995.

[Other genes on the map]
APECO78_21945: ADP-heptose:LPS heptosyl transferase I [K02841; EC 2.4.99.23]
APECO78_21940: ADP-heptose:LPS heptosyltransferase II [K02843; EC 2.4.99.24]
APECO78_21980: lipopolysaccharide core heptose(I) kinase RfaP [K02848; EC 2.7.1.235]
APECO78_00565: hypothetical protein [K19353; EC 2.7.8.-]
APECO78_21990: lipopolysaccharide core heptosyltransferase RfaQ [K02849; EC 2.4.99.25]
APECO78_21920: glycosyl transferase [K19354; EC 2.4.1.-]
APECO78_21965: lipopolysaccharide core biosynthesis protein [K02850; EC 2.7.1.-]
APECO78_21985: glucosyltransferase I RfaG [K02844; EC 2.4.1.-]
APECO78_21975: UDP-D-galactose:(glucosyl)lipopolysaccharide-alpha-1,3-D-galactosyltransferase [K03275; EC 2.4.1.-]
APECO78_21955: putative beta1,3-glucosyltransferase [K12983; EC 2.4.1.-]
APECO78_21970: lipopolysaccharide 1,2-glucosyltransferase [K03276; EC 2.4.1.-]
APECO78_21960: UDP-galactose:(galactosyl) LPS alpha1,2-galactosyltransferase [K12985; EC 2.4.1.-]
APECO78_21950: O-antigen ligase [K02847; EC 2.4.99.26]

[Compounds on the reference map, across all species]
UDP-N-acetyl-alpha-D-glucosamine; D-Ribulose 5-phosphate; Acyl-carrier protein; D-Arabinose 5-phosphate; 3-Deoxy-D-manno-octulosonate; Octadecanoyl-[acyl-carrier protein]; CMP-3-deoxy-D-manno-octulosonate; 3-Deoxy-D-manno-octulosonate 8-phosphate; UDP-2,3-bis(3-hydroxytetradecanoyl)glucosamine; UDP-3-O-(3-hydroxytetradecanoyl)-N-acetylglucosamine; Lipid X; 2,3,2'3'-Tetrakis(3-hydroxytetradecanoyl)-D-glucosaminyl-1,6-beta-D-glucosamine 1,4'-bisphosphate; Lipid A disaccharide; Dodecanoyl-[acyl-carrier protein]; Sedoheptulose 7-phosphate; Tetradecanoyl-[acp]; UDP-3-O-(3-hydroxytetradecanoyl)-D-glucosamine; 3-Deoxy-D-manno-octulosonyl-lipid IV(A); KDO2-lipid IVA; KDO2-lipid A; Lauroyl-KDO2-lipid IV(A); ADP-D-glycero-beta-D-manno-heptose; ADP-L-glycero-beta-D-manno-heptose; D-glycero-beta-D-manno-Heptose 7-phosphate; D-glycero-beta-D-manno-Heptose 1-phosphate; D-glycero-beta-D-manno-Heptose 1,7-bisphosphate; 4-O-Phospho-alpha-Kdo-(2->6)-lipid IVA; D-glycero-alpha-D-manno-Heptose 7-phosphate; D-glycero-alpha-D-manno-Heptose 1,7-bisphosphate; D-glycero-alpha-D-manno-Heptose 1-phosphate; GDP-D-glycero-alpha-D-manno-heptose; Lipid IIA; alpha-Kdo-(2->4)-alpha-Kdo-(2->6)-[4-P-L-Ara4N]-lipid A; (9Z)-Hexadec-9-enoyl-KDO2-lipid IV(A); KDO2-lipid A 1-diphosphate; PEtN-KDO2-lipid A; KDO2-lipid A 1-(2-aminoethyl diphosphate); KDO2-lipid A 1,4'-bis(2-aminoethyl diphosphate); Lipid IVB; Deacyl-lipid IVB; Deacyl-lipid IVA; H. pylori KDO2-lipid A; Palmitoleoyl-myristoyl-KDO2-lipid A; 3'-O-Deacylated KDO2-lipid A; C16-KDO2-lipid A; 1-Dephospho-KDO2-lipid A; 1-PEtN-KDO2-lipid A; 1-PEtN-KDO-lipid A; 4'-Dephosphorylated 1-PEtN-KDO-lipid A; H. pylori KDO-lipid A; Stearoyl-KDO2-lipid IVA; Lipid IIB; (S)-2-Hydroxymyristate-modified lipid A; H. pylori KDO2-lipid IVA

[Modules complete in this genome]
KDO2-lipid A biosynthesis, Raetz pathway, LpxL-LpxM type (M00060)

[Related pathways]
Pentose phosphate pathway; Amino sugar and nucleotide sugar metabolism
